Cysteine and methionine metabolism in an organism or community that the file does not name
Subsystem of MegaModel for Pirellula_B from 4 members (ModelSEED/MicrobiomeNotebooks), a genome-scale metabolic model of an organism or community that the file does not name. It holds 22 reactions and 15 genes.
The model file names no subsystems; reactions are grouped by the subsystem or pathway that their identifiers have in BiGG, VMH, KEGG or MetaCyc, so a group may be only a fragment of its pathway.

1. acetyl-CoA:L-serine O-acetyltransferase (rxn00423_c0), EC 2.3.1.30
   Acetyl-CoA + L-Serine => CoA + O-Acetyl-L-serine  (cytosol)
   Genes: stroublescreek_2019_sw_WHONDRS-S19S_0089_B_bin.110.RAST.CDS.1343

2. O3-acetyl-L-serine:hydrogen-sulfide 2-amino-2-carboxyethyltransferase (rxn00649_c0), EC 2.5.1.47, 2.5.1.65
   H2S + O-Acetyl-L-serine => Acetate + L-Cysteine  (cytosol)
   Genes: stroublescreek_2019_sw_WHONDRS-S19S_0089_B_bin.110.RAST.CDS.406

3. O-Acetyl-L-homoserine succinate-lyase (adding cysteine) (rxn02302_c0), EC 2.5.1.48
   O-Acetyl-L-homoserine + L-Cysteine <=> Acetate + H+ + Cystathionine  (cytosol)
   Genes: stroublescreek_2019_sw_WHONDRS-S19S_0089_B_bin.110.RAST.CDS.820

4. L-Cysteine hydrogen-sulfide-lyase (deaminating; pyruvate-forming) (rxn00566_c0), EC 4.1.99.1, 4.4.1.1, 4.4.1.28
   H2O + L-Cysteine => NH3 + Pyruvate + H+ + H2S  (cytosol)
   Genes: stroublescreek_2019_sw_WHONDRS-S19S_0089_B_bin.110.RAST.CDS.821

5. L-cysteate bisulfite-lyase (deaminating) (rxn07450_c0), EC 4.4.1.25
   NH3 + Pyruvate + Sulfite => H2O + L-Cysteate  (cytosol)

6. L-Cysteate:2-oxoglutarate aminotransferase (rxn01757_c0), EC 2.6.1.1
   L-Cysteate + 2-Oxoglutarate <=> 3-Sulfopyruvate + L-Glutamate  (cytosol)
   Genes: stroublescreek_2019_sw_WHONDRS-S19S_0089_B_bin.110.RAST.CDS.1876 or stroublescreek_2019_sw_WHONDRS-S19S_0089_B_bin.110.RAST.CDS.3513

7. L-Cysteine:2-oxoglutarate aminotransferase (rxn00647_c0), EC 2.6.1.1, 2.6.1.3
   2-Oxoglutarate + L-Cysteine <=> Mercaptopyruvate + L-Glutamate  (cytosol)
   Genes: stroublescreek_2019_sw_WHONDRS-S19S_0089_B_bin.110.RAST.CDS.1876 or stroublescreek_2019_sw_WHONDRS-S19S_0089_B_bin.110.RAST.CDS.3513

8. O4-succinyl-L-homoserine:hydrogen sulfide S-(3-amino-3-carboxypropyl)transferase (rxn05957_c0), EC 2.5.1.-, 2.5.1.48
   O-Succinyl-L-homoserine + H2S => Succinate + Homocysteine  (cytosol)
   Genes: stroublescreek_2019_sw_WHONDRS-S19S_0089_B_bin.110.RAST.CDS.820

9. 5-Methyltetrahydrofolate:L-homocysteine S-methyltransferase (rxn00693_c0), EC 2.1.1.13
   5-Methyltetrahydrofolate + Homocysteine <=> L-Methionine + Tetrahydrofolate  (cytosol)
   Genes: stroublescreek_2019_sw_WHONDRS-S19S_0089_B_bin.110.RAST.CDS.940

10. ATP:L-methionine S-adenosyltransferase (rxn00126_c0), EC 2.5.1.6
   L-Methionine + H2O + ATP => S-Adenosyl-L-methionine + Phosphate + PPi + H+  (cytosol)
   Genes: stroublescreek_2019_sw_WHONDRS-S19S_0089_B_bin.110.RAST.CDS.3338

11. L-methionine:oxidized-thioredoxin S-oxidoreductase (rxn06077_c0), EC 1.8.4.13, 1.8.4.14
   H2O + L-Methionine + trdox <=> L-Methionine S-oxide + trdrd  (cytosol)
   Genes: stroublescreek_2019_sw_WHONDRS-S19S_0089_B_bin.110.RAST.CDS.1594 or stroublescreek_2019_sw_WHONDRS-S19S_0089_B_bin.110.RAST.CDS.3597

12. O-Succinyl-L-homoserine succinate-lyase (adding cysteine) (rxn15395_c0), EC 2.5.1.48, 4.2.99.9
   L-Cysteine + O-Succinyl-L-homoserine => (2R)-2-azaniumyl-4-{[(2R)-2-azaniumyl-2-carboxylatoethyl]sulfanyl}butanoate + Succinate + H+  (cytosol)
   Genes: stroublescreek_2019_sw_WHONDRS-S19S_0089_B_bin.110.RAST.CDS.820

13. RXN-721 (rxn28338_c0)
   L-Cysteine + O-Acetyl-L-homoserine => Acetate + H+ + (2R)-2-azaniumyl-4-{[(2R)-2-azaniumyl-2-carboxylatoethyl]sulfanyl}butanoate  (cytosol)
   Genes: stroublescreek_2019_sw_WHONDRS-S19S_0089_B_bin.110.RAST.CDS.820

14. 5-Methylthio-5-deoxy-D-ribose-1-phosphate ketol-isomerase (rxn03057_c0), EC 5.3.1.23
   methylthioribose-1-phosphate <=> methylthioribulose-1-phosphate  (cytosol)
   Genes: stroublescreek_2019_sw_WHONDRS-S19S_0089_B_bin.110.RAST.CDS.3031

15. S-Methyl-5-thio-D-ribulose-1-phosphate hydro-lyase (rxn05104_c0), EC 4.2.1.109
   methylthioribulose-1-phosphate => H2O + 2,3-diketo5-methylthio-1-phosphopentane  (cytosol)
   Genes: altamaha_2019_sw_WHONDRS-S19S_0010_B_bin.62.RAST.CDS.1877

16. 5-(methylthio)-2,3-dioxopentyl-phosphate phosphohydrolase (isomerizing) (rxn05107_c0), EC 3.1.3.77
   2,3-diketo5-methylthio-1-phosphopentane + H2O => Phosphate + 1,2-dihydroxy-3-keto-5-methylthiopentene  (cytosol)
   Genes: stroublescreek_2019_sw_WHONDRS-S19S_0089_B_bin.110.RAST.CDS.3073

17. 1,2-dihydroxy-5-(methylthio)pent-1-en-3-one:oxygen oxidoreductase (formate-forming) (rxn05092_c0), EC 1.13.11.54
   1,2-dihydroxy-3-keto-5-methylthiopentene + O2 => 4-methylthio 2-oxobutyrate + Formate + 2 H+  (cytosol)
   Genes: stroublescreek_2019_sw_WHONDRS-S19S_0089_B_bin.110.RAST.CDS.3494

18. 2,3-diketo-5-methylthiopentyl-1-phosphate keto---enol-isomerase (rxn05105_c0), EC 3.1.3.77, 5.3.2.5
   2,3-diketo5-methylthio-1-phosphopentane <=> 2-Hydroxy-3-keto-5-methylthiopentenyl-1-phosphate  (cytosol)
   Genes: stroublescreek_2019_sw_WHONDRS-S19S_0089_B_bin.110.RAST.CDS.3073

19. 2-hydroxy-5-(methylthio)-3-oxopent-1-enyl phosphate phosphohydrolase (rxn05106_c0), EC 3.1.3.77, 3.1.3.87
   2-Hydroxy-3-keto-5-methylthiopentenyl-1-phosphate + H2O => Phosphate + 1,2-dihydroxy-3-keto-5-methylthiopentene  (cytosol)
   Genes: stroublescreek_2019_sw_WHONDRS-S19S_0089_B_bin.110.RAST.CDS.3073

20. O-Succinyl-L-homoserine succinate-lyase (deaminating; 2-oxobutanoate-forming) (rxn00740_c0), EC 2.5.1.48, 4.3.1.-
   H2O + O-Succinyl-L-homoserine => NH3 + Succinate + H+ + 2-Oxobutyrate  (cytosol)
   Genes: stroublescreek_2019_sw_WHONDRS-S19S_0089_B_bin.110.RAST.CDS.820

21. S-Adenosyl-L-homocysteine hydrolase (rxn00141_c0), EC 3.3.1.1
   H2O + S-Adenosyl-homocysteine => Homocysteine + Adenosine  (cytosol)

22. S-Adenosylmethioninamine:putrescine 3-aminopropyltransferase (rxn01406_c0), EC 2.5.1.16
   S-Adenosylmethioninamine + Putrescine => H+ + 5-Methylthioadenosine + Spermidine  (cytosol)
   Genes: umpqua_2019_sw_WHONDRS-S19S_0079_A_bin.105.RAST.CDS.383

Genes: stroublescreek_2019_sw_WHONDRS-S19S_0089_B_bin.110.RAST.CDS.1343, stroublescreek_2019_sw_WHONDRS-S19S_0089_B_bin.110.RAST.CDS.406, stroublescreek_2019_sw_WHONDRS-S19S_0089_B_bin.110.RAST.CDS.3031, stroublescreek_2019_sw_WHONDRS-S19S_0089_B_bin.110.RAST.CDS.820, stroublescreek_2019_sw_WHONDRS-S19S_0089_B_bin.110.RAST.CDS.821, stroublescreek_2019_sw_WHONDRS-S19S_0089_B_bin.110.RAST.CDS.3338, stroublescreek_2019_sw_WHONDRS-S19S_0089_B_bin.110.RAST.CDS.1876, stroublescreek_2019_sw_WHONDRS-S19S_0089_B_bin.110.RAST.CDS.3513, stroublescreek_2019_sw_WHONDRS-S19S_0089_B_bin.110.RAST.CDS.1594, stroublescreek_2019_sw_WHONDRS-S19S_0089_B_bin.110.RAST.CDS.3597, stroublescreek_2019_sw_WHONDRS-S19S_0089_B_bin.110.RAST.CDS.3494, stroublescreek_2019_sw_WHONDRS-S19S_0089_B_bin.110.RAST.CDS.3073, stroublescreek_2019_sw_WHONDRS-S19S_0089_B_bin.110.RAST.CDS.940, umpqua_2019_sw_WHONDRS-S19S_0079_A_bin.105.RAST.CDS.383, altamaha_2019_sw_WHONDRS-S19S_0010_B_bin.62.RAST.CDS.1877